Pathway: One carbon pool by folate - Paenarthrobacter sp. YJN-5
KEGG pathway payj00670
Organism: Paenarthrobacter sp. YJN-5 (Prokaryotes > Bacteria > Actinomycetota > Paenarthrobacter)
The steps and any description are KEGG's general ones. This genome's genes are matched to them by orthology.
Only part of this genome's gene assignments is listed here.
Class: Metabolism > Metabolism of cofactors and vitamins

Reactions
  5-Methyltetrahydrofolate <=> Tetrahydrofolate. 5-Methyltetrahydrofolate + L-Homocysteine <=> Tetrahydrofolate + L-Methionine (R00946, EC 2.1.1.13). Catalysed by 5-methyltetrahydrofolate--homocysteine methyltransferase: metH (HMI59_01210).
  Tetrahydrofolate <=> 5,10-Methylenetetrahydrofolate. [Protein]-S8-aminomethyldihydrolipoyllysine + Tetrahydrofolate <=> Dihydrolipoylprotein + 5,10-Methylenetetrahydrofolate + Ammonia (R04125, EC 2.1.2.10). Catalysed by glycine cleavage system T protein (aminomethyltransferase): gcvT (HMI59_01425), gcvT (HMI59_16760), gcvT (HMI59_24785).
  5,10-Methenyltetrahydrofolate => Folinic acid. Folinic acid <=> 5,10-Methenyltetrahydrofolate + H2O (R02300, EC 2.1.2.10). Catalysed by glycine cleavage system T protein (aminomethyltransferase): gcvT.
  10-Formyltetrahydrofolate => Tetrahydrofolate. 10-Formyltetrahydrofolate + H2O <=> Formate + Tetrahydrofolate (R00944, EC 3.5.1.10). Catalysed by formyltetrahydrofolate deformylase: purU (HMI59_01020), purU (HMI59_02185), purU (HMI59_15530), purU (HMI59_18880).
  10-Formyltetrahydrofolate <=> Tetrahydrofolate. 10-Formyltetrahydrofolate + 1-(5'-Phosphoribosyl)-5-amino-4-imidazolecarboxamide <=> Tetrahydrofolate + 1-(5'-Phosphoribosyl)-5-formamido-4-imidazolecarboxamide (R04560, EC 2.1.2.3). Catalysed by phosphoribosylaminoimidazolecarboxamide formyltransferase / IMP cyclohydrolase: purH (HMI59_15630).
  L-Homocysteine => L-Methionine. S-Methyl-L-methionine + L-Homocysteine <=> 2 L-Methionine (R11063, EC 2.1.1.10). Catalysed by homocysteine S-methyltransferase: mmuM (HMI59_05485).

Other genes on the map
  gcvP (HMI59_01420): glycine cleavage system P protein (glycine dehydrogenase) [K00281; EC 1.4.4.2]
  gcvP (HMI59_16765): glycine cleavage system P protein (glycine dehydrogenase) [K00281; EC 1.4.4.2]
  gcvP (HMI59_24780): glycine cleavage system P protein (glycine dehydrogenase) [K00281; EC 1.4.4.2]
  lpdA (HMI59_13180): dihydrolipoyl dehydrogenase [K00382; EC 1.8.1.4]
  gcvH (HMI59_01430): glycine cleavage system H protein [K02437]
  gcvH (HMI59_13505): glycine cleavage system H protein [K02437]
  gcvH (HMI59_16755): glycine cleavage system H protein [K02437]
  gcvH (HMI59_24790): glycine cleavage system H protein [K02437]

Modules complete in this genome
  Glycine cleavage system (M00621)
